One subsystem of AGORA2 Helicobacter pylori F16, a genome-scale metabolic model of Helicobacter pylori F16, version 2.01: 11 reactions and 12 genes.
Reactions are grouped by the subsystem they have in other AGORA2 strains.

reaction | equation | compartment | EC | gene rule | PMID
3,4-Dihydroxy-2-butanone-4-phosphate synthase | D-ribulose 5-phosphate(2-) => 3,4-dihydroxy-2-butanone 4-phosphate + Formate + proton | cytoplasm | 4.1.99.12 | 866344.4.591_6.peg | -
riboflavin synthase | 4-(1-D-Ribitylamino)-5-aminouracil + 3,4-dihydroxy-2-butanone 4-phosphate => 6,7-Dimethyl-8-(1-D-ribityl)lumazine + 2 Water + hydrogenphosphate | cytoplasm | 2.5.1.9 | 866344.4.2_8.peg | -
riboflavin synthase | 2 6,7-Dimethyl-8-(1-D-ribityl)lumazine => 4-(1-D-Ribitylamino)-5-aminouracil + Riboflavin | cytoplasm | 2.5.1.9 | 866344.4.1589_10.peg | -
Riboflavin Kinase | ATP + Riboflavin => ADP + FMN + proton | cytoplasm | 2.7.1.26 | 866344.4.390_17_19.peg | -
FMN Adenylyltransferase | ATP + FMN + proton => Flavin adenine dinucleotide oxidized + Diphosphate | cytoplasm | 2.7.7.2 | 866344.4.390_17_19.peg | -
diaminohydroxyphosphoribosylaminopryrimidine deaminase (25drapp) | 2,5-Diamino-6-(ribosylamino)-4-(3H)-pyrimidinone 5-phosphate + Water + proton => 5-Amino-6-(5-phosphoribosylamino)uracil + Ammonium | cytoplasm | 3.5.4.26 | 866344.4."1504_2_5.peg or 866344.4.294_4".peg | -
5-amino-6-(5-phosphoribosylamino)uracil reductase | 5-Amino-6-(5-phosphoribosylamino)uracil + proton + Nicotinamide adenine dinucleotide phosphate - reduced => 5-Amino-6-(5-phosphoribitylamino)uracil + Nicotinamide adenine dinucleotide phosphate | cytoplasm | 1.1.1.193 | 866344.4.1504_2_5.peg | -
Ferroxidase | 4 Fe2+ + 4 proton + O2 => 4 Fe3+ + 2 Water | cytoplasm | 1.16.3.1 | HPF16_RS01300 | -
GTP cyclohydrolase II | GTP + 3 Water => 2,5-Diamino-6-hydroxy-4-(5-phosphoribosylamino)-pyrimidine + Formate + 2 proton + Diphosphate | cytoplasm | 3.5.4.25 | 866344.4."591_6.peg or 866344.4.594".peg | -
diaminohydroxyphosphoribosylaminopyrimidine deaminase | 2,5-Diamino-6-hydroxy-4-(5-phosphoribosylamino)-pyrimidine + Water + proton => 5-Amino-6-(5-phosphoribosylamino)uracil + Ammonium | cytoplasm | 3.5.4.26 | HPF16_RS07205 and HPF16_RS07205 | -
GTP diphosphokinase | ATP + GTP => AMP + Guanosine 3-diphosphate 5-triphosphate + proton | cytoplasm | 2.7.6.5 | HPF16_RS02975 | -

Subsystem: Vitamin B2 metabolism